# Styrene degradation - Acinetobacter baumannii AYE
KEGG pathway aby00643
Organism: Acinetobacter baumannii AYE (Prokaryotes > Bacteria > other Gammaproteobacteria > Acinetobacter)
Derived from the reference map by orthology, which does not show that the pathway is active here.
Class: Metabolism > Xenobiotics biodegradation and metabolism

[Reactions]
  4-Maleylacetoacetate <=> 4-Fumarylacetoacetate (R03181, EC 5.2.1.2). Catalysed by maleylacetoacetate isomerase: hmgC (ABAYE0067).
  4-Fumarylacetoacetate => Fumarate + Acetoacetate. Acetoacetate + Fumarate <=> 4-Fumarylacetoacetate + H2O (R01364, EC 3.7.1.2). Catalysed by fumarylacetoacetase: hmgB (ABAYE0068).
  Acrylamide => Acrylic acid. Acrylic acid + Ammonia <=> Acrylamide + H2O (R05551, EC 3.5.1.4). Catalysed by amidase: ABAYE1700.
  Phenylacetaldehyde => Phenylacetic acid. Phenylacetaldehyde + NAD+ + H2O <=> Phenylacetic acid + NADH + H+ (R02536, EC 1.2.1.39). Catalysed by phenylacetaldehyde dehydrogenase: feaB (ABAYE1712).
  2-Phenylacetamide => Phenylacetic acid. 2-Phenylacetamide + H2O <=> Phenylacetic acid + Ammonia (R02540, EC 3.5.1.4). Catalysed by amidase: ABAYE1700.
